Arnold2014_fum2_Cold_Loopless_tpt2 (HAHerrmann/FluxSamplingCol0Fum2): import
Organism: Arabidopsis thaliana
8 reactions.

1. Import Pi (Im_Pi)
   3 H2O, water [cytosol] + 3 ATP [cytosol] -> Orthophosphate [chloroplast] + 3 ADP [cytosol] + 2 H+, proton [chloroplast] + 3 Orthophosphate [cytosol] Closed in the default model.

2. Import NO3 (Im_NO3)
   2 H2O, water + 2 ATP -> 2 H+, proton + 2 ADP + Nitrate + 2 Orthophosphate  (cytosol)

3. Import SO4 (Im_SO4)
   3 H2O, water + 3 ATP -> 3 H+, proton + 3 ADP + 3 Orthophosphate + Sulfate  (cytosol) Closed in the default model.

Boundary reactions, chloroplast, leaves the system: Photon.

Boundary reactions, cytosol, leaves the system: CO2, carbon dioxide; H2O, water; Ammonia.

Boundary reactions, cytosol, closed by default: Hydrogen sulfide.